A KEGG organism pathway
Organism: Macaca thibetana thibetana (Pere David's macaque) (Eukaryotes > Animals > Mammals > Primates) (part 9 of 15)
Derived from the reference map by orthology, which does not show that the pathway is active here.

Further reactions:
- Guanosine 3'-diphosphate 5'-triphosphate <=> Guanosine 3',5'-bis(diphosphate). Guanosine 3'-diphosphate 5'-triphosphate + H2O <=> Guanosine 3',5'-bis(diphosphate) + Orthophosphate (R03409, EC 3.6.1.11). Catalysed by exopolyphosphatase: PRUNE1 (126932071).
- Guanosine 3',5'-bis(diphosphate) <=> GDP. Guanosine 3',5'-bis(diphosphate) + H2O <=> GDP + Diphosphate (R00336, EC 3.1.7.2). Catalysed by guanosine-3',5'-bis(diphosphate) 3'-pyrophosphohydrolase: HDDC3 (126958898).
- GDP <=> GTP. GTP + Pyruvate <=> GDP + Phosphoenolpyruvate (R00430, EC 2.7.1.40). Catalysed by pyruvate kinase: 126932236, PKM; pyruvate kinase isozymes R/L: PKLR.
- GTP <=> 3',5'-Cyclic GMP. GTP <=> 3',5'-Cyclic GMP + Diphosphate (R00434, EC 4.6.1.1, 4.6.1.2). Catalysed by adenylate cyclase 1: ADCY1 (126950155); adenylate cyclase 2: ADCY2 (126956053); adenylate cyclase 3: ADCY3 (126933644); adenylate cyclase 4: ADCY4 (126958798); adenylate cyclase 5: ADCY5 (126949094); adenylate cyclase 6: ADCY6 (126930150); adenylate cyclase 7: ADCY7 (126944901); adenylate cyclase 8: ADCY8 (126961343); adenylate cyclase 9: ADCY9 (126944580); adenylate cyclase 10: ADCY10 (126941492), 126953787; guanylate cyclase soluble subunit alpha: GUCY1A2 (126936202), GUCY1A1 (126955073); guanylate cyclase soluble subunit beta: 126940428, GUCY1B1 (126955075); heat-stable enterotoxin receptor: GUCY2C (126931301); guanylate cyclase 2D/E: GUCY2D (126939663); guanylate cyclase 2F: GUCY2F (126945320); atrial natriuretic peptide receptor 1: NPR1 (126933142); atrial natriuretic peptide receptor 2: NPR2 (126938027); guanylate cyclase 2G: 126962281.
- 3',5'-Cyclic GMP <=> GMP. 3',5'-Cyclic GMP + H2O <=> GMP (R01234, EC 3.1.4.17, 3.1.4.35). Catalysed by rod cGMP-specific 3',5'-cyclic phosphodiesterase subunit alpha: PDE6A (126956588); cGMP-inhibited 3',5'-cyclic phosphodiesterase B: PDE3B (126936600); dual 3',5'-cyclic-AMP and -GMP phosphodiesterase 11: PDE11A (126932091); calcium/calmodulin-dependent 3',5'-cyclic nucleotide phosphodiesterase: PDE1B (126931111), PDE1A (126932070), PDE1C (126950875); rod cGMP-specific 3',5'-cyclic phosphodiesterase subunit beta: PDE6B (126954842); cone cGMP-specific 3',5'-cyclic phosphodiesterase subunit alpha': PDE6C (126962020); retinal rod rhodopsin-sensitive cGMP 3',5'-cyclic phosphodiesterase subunit delta: PDE6D (126932398); retinal rod rhodopsin-sensitive cGMP 3',5'-cyclic phosphodiesterase subunit gamma: PDE6G (126939139); retinal cone rhodopsin-sensitive cGMP 3',5'-cyclic phosphodiesterase subunit gamma: PDE6H (126931361); high affinity cGMP-specific 3',5'-cyclic phosphodiesterase 9: PDE9A (126950622); cGMP-specific 3',5'-cyclic phosphodiesterase: PDE5A (126955595); cGMP-dependent 3',5'-cyclic phosphodiesterase: PDE2A (126935032); cAMP and cAMP-inhibited cGMP 3',5'-cyclic phosphodiesterase 10: PDE10A (126953763); cGMP-inhibited 3',5'-cyclic phosphodiesterase A: PDE3A (126930504).
- Guanine <=> GMP. GMP + Diphosphate <=> Guanine + 5-Phospho-alpha-D-ribose 1-diphosphate (R01229, EC 2.4.2.8). Catalysed by hypoxanthine phosphoribosyltransferase: HPRT1 (126946697).
- Xanthine <=> Xanthosine 5'-phosphate. Xanthosine 5'-phosphate + Diphosphate <=> Xanthine + 5-Phospho-alpha-D-ribose 1-diphosphate (R02142, EC 2.4.2.8). Catalysed by hypoxanthine phosphoribosyltransferase: HPRT1.
- Xanthosine 5'-phosphate <=> Xanthosine. Xanthosine 5'-phosphate + H2O <=> Xanthosine + Orthophosphate (R02719, EC 3.1.3.5). Catalysed by 5'-nucleotidase: NT5DC4, NT5C1B, NT5M, NT5C, NT5C1A, NT5C2; 5'-nucleotidase: NT5E.
- Xanthosine <=> Xanthine. Xanthosine + Orthophosphate <=> Xanthine + alpha-D-Ribose 1-phosphate (R02297, EC 2.4.2.1). Catalysed by purine-nucleoside phosphorylase: 126946828, PNP.
- 1-Methylxanthine <=> 1,7-Dimethylxanthine. 1,7-Dimethylxanthine <=> 1-Methylxanthine (R07943, EC 1.14.14.1). Catalysed by cytochrome P450 family 1 subfamily A2: 126959999.
- 1,7-Dimethylxanthine <=> 5-Acetylamino-6-formylamino-3-methyluracil (R07940, EC 2.3.1.5). Catalysed by arylamine N-acetyltransferase: NAT1 (126961452), 126961453.
- 1,7-Dimethylxanthine <=> 1,7-Dimethyluric acid (R07945, EC 1.14.14.1). Catalysed by cytochrome P450 family 1 subfamily A2: 126959999.
- 1,7-Dimethylxanthine <=> 1,7-Dimethyluric acid. 1,7-Dimethylxanthine + Oxygen + H2O <=> 1,7-Dimethyluric acid + Hydrogen peroxide (R07977, EC 1.17.3.2). Catalysed by xanthine dehydrogenase/oxidase: XDH.
- dGTP <=> dGMP. dGTP + H2O <=> dGMP + Diphosphate (R01855, EC 3.6.1.-). Catalysed by XTP/dITP diphosphohydrolase: ITPA (126929409).
- Deoxyguanosine <=> dGMP. ATP + Deoxyguanosine <=> ADP + dGMP (R01967, EC 2.7.1.113). Catalysed by deoxycitidine/deoxyadenosine/deoxyguanosine kinase: DCK (126955144); deoxyguanosine kinase: DGUOK (126934062).
- Deoxyguanosine <=> dGMP. dGMP + H2O <=> Deoxyguanosine + Orthophosphate (R01968, EC 3.1.3.5, 3.1.3.89). Catalysed by 5'-nucleotidase: NT5DC4, NT5C1B, NT5M, NT5C, NT5C1A, NT5C2; 5'-deoxynucleotidase: HDDC2 (126953276); 5'-nucleotidase: NT5E.
- Deoxyguanosine <=> Guanine. Deoxyguanosine + Orthophosphate <=> Guanine + 2-Deoxy-D-ribose 1-phosphate (R01969, EC 2.4.2.1). Catalysed by purine-nucleoside phosphorylase: 126946828, PNP.
- Dihydrofolate <=> Folate. Dihydrofolate + NAD+ <=> Folate + NADH + H+ (R02235, EC 1.5.1.3). Catalysed by dihydrofolate reductase: DHFR2, DHFR, 126960779.
- Folate <=> Tetrahydrofolate. Tetrahydrofolate + 2 NAD+ <=> Folate + 2 NADH + 2 H+ (R00937, EC 1.5.1.3). Catalysed by dihydrofolate reductase: DHFR2, DHFR, 126960779.
- 5,10-Methylenetetrahydrofolate <=> 5-Methyltetrahydrofolate. 5-Methyltetrahydrofolate + NADP+ <=> 5,10-Methylenetetrahydrofolate + NADPH + H+ (R01224, EC 1.5.1.53). Catalysed by methylenetetrahydrofolate reductase (NADPH): MTHFR (126953028).
- Tetrahydrofolate <=> Folinic acid. Folinic acid + L-Glutamate <=> Tetrahydrofolate + N-Formyl-L-glutamate (R03189, EC 2.1.2.5). Catalysed by glutamate formiminotransferase / formiminotetrahydrofolate cyclodeaminase: FTCD.
- Folinic acid <=> 5,10-Methenyltetrahydrofolate. ATP + Folinic acid + H+ <=> ADP + Orthophosphate + 5,10-Methenyltetrahydrofolate (R02301, EC 6.3.3.2). Catalysed by 5-formyltetrahydrofolate cyclo-ligase: MTHFS (126960067).
- 5,10-Methenyltetrahydrofolate <=> 5-Formiminotetrahydrofolate. 5-Formiminotetrahydrofolate + H+ <=> 5,10-Methenyltetrahydrofolate + Ammonia (R02302, EC 4.3.1.4). Catalysed by glutamate formiminotransferase / formiminotetrahydrofolate cyclodeaminase: FTCD.
- Tetrahydrofolate <=> 10-Formyltetrahydrofolate. L-Methionyl-tRNA + 10-Formyltetrahydrofolate <=> Tetrahydrofolate + N-Formylmethionyl-tRNA (R03940, EC 2.1.2.9). Catalysed by methionyl-tRNA formyltransferase: MTFMT (126957977).
- Tetrahydrofolate <=> 5,10-Methenyltetrahydrofolate. 5'-Phosphoribosylglycinamide + 5,10-Methenyltetrahydrofolate + H2O <=> 5'-Phosphoribosyl-N-formylglycinamide + Tetrahydrofolate (R04326, EC 2.1.2.2). Catalysed by phosphoribosylamine--glycine ligase / phosphoribosylglycinamide formyltransferase / phosphoribosylformylglycinamidine cyclo-ligase: GART.
- Folate <=> Tetrahydrofolate. Tetrahydrofolate + 2 NADP+ <=> Folate + 2 NADPH + 2 H+ (R00940, EC 1.5.1.3). Catalysed by dihydrofolate reductase: DHFR2, DHFR, 126960779.
- Dihydrofolate <=> Folate. Dihydrofolate + NADP+ <=> Folate + NADPH + H+ (R02236, EC 1.5.1.3). Catalysed by dihydrofolate reductase: DHFR2, DHFR, 126960779.
- L-Methionine <=> 4-Methylthio-2-oxobutanoic acid. L-Methionine + H2O + Oxygen <=> 4-Methylthio-2-oxobutanoic acid + Ammonia + Hydrogen peroxide (R00648, EC 1.4.3.2). Catalysed by L-amino-acid oxidase: IL4I1.
- Methanethiol <=> Hydrogen sulfide. Methanethiol + Oxygen + H2O <=> Hydrogen sulfide + Formaldehyde + Hydrogen peroxide (R01851, EC 1.8.3.4). Catalysed by methanethiol oxidase: SELENBP1 (126932014).
- Thiosulfate <=> Sulfite. Thiosulfate + Cyanide ion <=> Sulfite + Thiocyanate (R01931, EC 2.8.1.1). Catalysed by thiosulfate/3-mercaptopyruvate sulfurtransferase: MPST, TST.
- ADP <=> AMP. ADP + H2O <=> AMP + Orthophosphate (R00122, EC 3.6.1.5). Catalysed by apyrase: ENTPD8, ENTPD3.
- AMP <=> Adenosine. ATP + Adenosine <=> ADP + AMP (R00185, EC 2.7.1.20). Catalysed by adenosine kinase: ADK (126962443).
- Adenosine <=> Adenine. Adenosine + Orthophosphate <=> Adenine + alpha-D-Ribose 1-phosphate (R01561, EC 2.4.2.1). Catalysed by purine-nucleoside phosphorylase: 126946828, PNP; purine-nucleoside/S-methyl-5'-thioadenosine phosphorylase / adenosine deaminase: LACC1.
- AMP <=> Adenine. AMP + Diphosphate <=> Adenine + 5-Phospho-alpha-D-ribose 1-diphosphate (R00190, EC 2.4.2.7). Catalysed by adenine phosphoribosyltransferase: APRT (126944345).
- P1,P4-Bis(5'-adenosyl)tetraphosphate <=> ATP. P1,P4-Bis(5'-adenosyl)tetraphosphate + H2O <=> ATP + AMP (R00184, EC 3.6.1.17). Catalysed by bis(5'-nucleosidyl)-tetraphosphatase: NUDT2 (126937430), 126963246.
- ATP <=> AMP. ATP + H2O <=> AMP + Diphosphate (R00087, EC 3.6.1.9). Catalysed by ectonucleotide pyrophosphatase/phosphodiesterase family member 1/3: ENPP1, ENPP3.
- ATP <=> 3',5'-Cyclic AMP. ATP <=> 3',5'-Cyclic AMP + Diphosphate (R00089, EC 4.6.1.1). Catalysed by adenylate cyclase 1: ADCY1; adenylate cyclase 2: ADCY2; adenylate cyclase 3: ADCY3; adenylate cyclase 4: ADCY4; adenylate cyclase 5: ADCY5; adenylate cyclase 6: ADCY6; adenylate cyclase 7: ADCY7; adenylate cyclase 8: ADCY8; adenylate cyclase 9: ADCY9; adenylate cyclase 10: ADCY10, 126953787.
- 3',5'-Cyclic AMP <=> AMP. 3',5'-Cyclic AMP + H2O <=> AMP (R00191, EC 3.1.4.17, 3.1.4.53). Catalysed by cAMP-specific phosphodiesterase 4: PDE4B (126937167), PDE4C (126942198), PDE4A (126942500), PDE4D (126956987); cGMP-inhibited 3',5'-cyclic phosphodiesterase B: PDE3B; dual 3',5'-cyclic-AMP and -GMP phosphodiesterase 11: PDE11A; calcium/calmodulin-dependent 3',5'-cyclic nucleotide phosphodiesterase: PDE1B, PDE1A, PDE1C; cGMP-dependent 3',5'-cyclic phosphodiesterase: PDE2A; high affinity cAMP-specific 3',5'-cyclic phosphodiesterase 7: PDE7B (126952853), PDE7A (126961518); high affinity cAMP-specific and IBMX-insensitive 3',5'-cyclic phosphodiesterase 8: PDE8B (126957576), PDE8A (126958057); cAMP and cAMP-inhibited cGMP 3',5'-cyclic phosphodiesterase 10: PDE10A; cGMP-inhibited 3',5'-cyclic phosphodiesterase A: PDE3A.
- dATP <=> dADP. dATP + Pyruvate <=> dADP + Phosphoenolpyruvate (R01138, EC 2.7.1.40). Catalysed by pyruvate kinase: 126932236, PKM; pyruvate kinase isozymes R/L: PKLR.
- dADP <=> dAMP. ATP + dAMP <=> ADP + dADP (R01547, EC 2.7.4.3). Catalysed by adenylate kinase: AK4, AK8, AK1, 126941135, 126942812, AK2, AK7, AK5; adenylate kinase: AK6; adenylate/nucleoside-diphosphate kinase: AK9.
- dAMP <=> Deoxyadenosine. dAMP + H2O <=> Deoxyadenosine + Orthophosphate (R02088, EC 3.1.3.5, 3.1.3.89). Catalysed by 5'-nucleotidase: NT5DC4, NT5C1B, NT5M, NT5C, NT5C1A, NT5C2; 5'-deoxynucleotidase: HDDC2; 5'-nucleotidase: NT5E.
- Deoxyadenosine <=> Deoxyinosine. Deoxyadenosine + H2O <=> Deoxyinosine + Ammonia (R02556, EC 3.5.4.4). Catalysed by adenosine deaminase: 126963117, ADA; adenosine deaminase CECR1: ADA2.
- Deoxyadenosine <=> Adenine. Deoxyadenosine + Orthophosphate <=> Adenine + 2-Deoxy-D-ribose 1-phosphate (R02557, EC 2.4.2.1). Catalysed by purine-nucleoside phosphorylase: 126946828, PNP.
- dAMP <=> Deoxyadenosine. ATP + Deoxyadenosine <=> ADP + dAMP (R02089, EC 2.7.1.76). Catalysed by deoxycitidine/deoxyadenosine/deoxyguanosine kinase: DCK.
- Sulfite <=> Sulfate. Sulfite + Oxygen + H2O <=> Sulfate + Hydrogen peroxide (R00533, EC 1.8.3.1). Catalysed by sulfite oxidase: SUOX (126931208).
- Hydrogen sulfide <=> S-Sulfanylglutathione. Hydrogen sulfide + Glutathione + Quinone <=> S-Sulfanylglutathione + Hydroquinone (R11929, EC 1.8.5.8). Catalysed by eukaryotic sulfide quinone oxidoreductase: SQOR (126959009).
- S-Sulfanylglutathione <=> Sulfite. S-Sulfanylglutathione + Oxygen + H2O <=> Glutathione + Sulfite (R08678, EC 1.13.11.18). Catalysed by sulfur dioxygenase: ETHE1 (126942982).
- Cob(I)yrinate a,c diamide <=> Adenosyl cobyrinate a,c diamide. Cob(I)yrinate a,c diamide + ATP <=> Adenosyl cobyrinate a,c diamide + Triphosphate (R05220, EC 2.5.1.17). Catalysed by cob(I)alamin adenosyltransferase: MMAB.
- 1-(5'-Phosphoribosyl)-5-amino-4-imidazolecarboxamide <=> 5-Amino-4-imidazolecarboxyamide. 1-(5'-Phosphoribosyl)-5-amino-4-imidazolecarboxamide + Diphosphate <=> 5-Amino-4-imidazolecarboxyamide + 5-Phospho-alpha-D-ribose 1-diphosphate (R04378, EC 2.4.2.7). Catalysed by adenine phosphoribosyltransferase: APRT.
- Hypoxanthine <=> Deoxyinosine. Deoxyinosine + Orthophosphate <=> Hypoxanthine + 2-Deoxy-D-ribose 1-phosphate (R02748, EC 2.4.2.1). Catalysed by purine-nucleoside phosphorylase: 126946828, PNP.
- IMP <=> Hypoxanthine. IMP + Diphosphate <=> Hypoxanthine + 5-Phospho-alpha-D-ribose 1-diphosphate (R01132, EC 2.4.2.8). Catalysed by hypoxanthine phosphoribosyltransferase: HPRT1.
- IMP <=> GMP. IMP + Ammonia + NADP+ <=> GMP + NADPH + H+ (R01134, EC 1.7.1.7). Catalysed by GMP reductase: GMPR (126952910), GMPR2 (126958813).
- Dimethylallyl diphosphate <=> tRNA containing 6-isopentenyladenosine. Dimethylallyl diphosphate + tRNA adenine <=> Diphosphate + tRNA containing 6-isopentenyladenosine (R01122, EC 2.5.1.75). Catalysed by tRNA dimethylallyltransferase: TRIT1 (126959784).
- 3-Methyl-2-oxobutanoic acid <=> [Dihydrolipoyllysine-residue (2-methylpropanoyl)transferase] S-(2-methylpropanoyl)dihydrolipoyllysine. 3-Methyl-2-oxobutanoic acid + Enzyme N6-(lipoyl)lysine <=> [Dihydrolipoyllysine-residue (2-methylpropanoyl)transferase] S-(2-methylpropanoyl)dihydrolipoyllysine + CO2 (R01701, EC 1.2.4.4). Catalysed by 2-oxoisovalerate dehydrogenase E1 component subunit alpha: BCKDHA; 2-oxoisovalerate dehydrogenase E1 component subunit beta: BCKDHB.
- 2-Oxobutanoate <=> 2-(alpha-Hydroxypropyl)thiamine diphosphate. 2-Oxobutanoate + Thiamin diphosphate <=> 2-(alpha-Hydroxypropyl)thiamine diphosphate + CO2 (R10996, EC 1.2.4.4). Catalysed by 2-oxoisovalerate dehydrogenase E1 component subunit alpha: BCKDHA; 2-oxoisovalerate dehydrogenase E1 component subunit beta: BCKDHB.
- 2-(alpha-Hydroxypropyl)thiamine diphosphate <=> Enzyme N6-(S-propyldihydrolipoyl)lysine. 2-(alpha-Hydroxypropyl)thiamine diphosphate + Enzyme N6-(lipoyl)lysine <=> Enzyme N6-(S-propyldihydrolipoyl)lysine + Thiamin diphosphate (R10997, EC 1.2.4.4). Catalysed by 2-oxoisovalerate dehydrogenase E1 component subunit alpha: BCKDHA; 2-oxoisovalerate dehydrogenase E1 component subunit beta: BCKDHB.
- (S)-3-Methyl-2-oxopentanoic acid <=> [Dihydrolipoyllysine-residue (2-methylpropanoyl)transferase] S-(2-methylbutanoyl)dihydrolipoyllysine. (S)-3-Methyl-2-oxopentanoic acid + Enzyme N6-(lipoyl)lysine <=> [Dihydrolipoyllysine-residue (2-methylpropanoyl)transferase] S-(2-methylbutanoyl)dihydrolipoyllysine + CO2 (R04225, EC 1.2.4.4). Catalysed by 2-oxoisovalerate dehydrogenase E1 component subunit alpha: BCKDHA; 2-oxoisovalerate dehydrogenase E1 component subunit beta: BCKDHB.
- (S)-2-Methylbutanoyl-CoA <=> [Dihydrolipoyllysine-residue (2-methylpropanoyl)transferase] S-(2-methylbutanoyl)dihydrolipoyllysine. (S)-2-Methylbutanoyl-CoA + Enzyme N6-(dihydrolipoyl)lysine <=> CoA + [Dihydrolipoyllysine-residue (2-methylpropanoyl)transferase] S-(2-methylbutanoyl)dihydrolipoyllysine (R03174, EC 2.3.1.168). Catalysed by 2-oxoisovalerate dehydrogenase E2 component (dihydrolipoyl transacylase): DBT.
- D-Fructose <=> D-Fructose 6-phosphate. ATP + D-Fructose <=> ADP + D-Fructose 6-phosphate (R00760, EC 2.7.1.1). Catalysed by hexokinase: HK2, HK3, HK1, HKDC1.
- D-Fructose <=> D-Fructose 1-phosphate. ATP + D-Fructose <=> ADP + D-Fructose 1-phosphate (R00866, EC 2.7.1.3). Catalysed by ketohexokinase: KHK (126933748).
- D-Fructose 1-phosphate <=> Glycerone phosphate. D-Fructose 1-phosphate <=> Glycerone phosphate + D-Glyceraldehyde (R02568, EC 4.1.2.13). Catalysed by fructose-bisphosphate aldolase, class I: ALDOB, ALDOC, ALDOA, 126946252, 126948769.
- alpha-D-Glucose <=> beta-D-Glucose (R01602, EC 5.1.3.3). Catalysed by aldose 1-epimerase: GALM.
- beta-D-Glucose <=> beta-D-Glucose 6-phosphate. ATP + beta-D-Glucose <=> ADP + beta-D-Glucose 6-phosphate (R01600, EC 2.7.1.1, 2.7.1.2). Catalysed by hexokinase: HK2, HK3, HK1, HKDC1; glucokinase: GCK.
- beta-D-Glucose <=> beta-D-Glucose 6-phosphate. beta-D-Glucose + ADP <=> beta-D-Glucose 6-phosphate + AMP (R09086, EC 2.7.1.147). Catalysed by ADP-dependent glucokinase: ADPGK.
- alpha-D-Glucose <=> Dextrin. Dextrin + H2O <=> D-Glucose + Dextrin (R01791, EC 3.2.1.10, 3.2.1.3). Catalysed by sucrase-isomaltase: SI (126947525); maltase-glucoamylase: MGAM (126949627).
- alpha-D-Glucose 6-phosphate <=> alpha-D-Glucose. alpha-D-Glucose 6-phosphate + H2O <=> alpha-D-Glucose + Orthophosphate (R01788, EC 3.1.3.9). Catalysed by glucose-6-phosphatase: G6PC2 (126932332), G6PC1 (126938517), G6PC3 (126938691).
- (Man)1 (Ser/Thr)1 <=> (GlcNAc)1 (Man)1 (Ser/Thr)1. UDP-N-acetyl-D-glucosamine + G13027 <=> UDP + G13026 (R07619, EC 2.4.1.-). Catalysed by beta-1,2-N-acetylglucosaminyltransferase: POMGNT1 (126961368).
- (GlcNAc)1 (Man)1 (Ser/Thr)1 <=> (GlcNAc)2 (Man)1 (Ser/Thr)1. UDP-N-acetyl-D-glucosamine + G13026 <=> UDP + G13028 (R07621, EC 2.4.1.-). Catalysed by mannosyl alpha-1,6-glycoprotein beta-1,6-N-acetyl-glucosaminyltransferase, isozyme B: MGAT5B.
- CTP <=> CMP. CTP + H2O <=> CMP + Diphosphate (R00515, EC 3.6.1.9, 3.6.1.-). Catalysed by ectonucleotide pyrophosphatase/phosphodiesterase family member 1/3: ENPP1, ENPP3; putative bifunctional nucleoside triphosphate pyrophosphatase / methyltransferase: 126946848, 126947136.
- CMP <=> Cytidine. CMP + H2O <=> Cytidine + Orthophosphate (R00511, EC 3.1.3.5, 3.1.3.91). Catalysed by 5'-nucleotidase: NT5DC4, NT5C1B, NT5M, NT5C, NT5C1A, NT5C2; 5'-nucleotidase: NT5E; 7-methylguanosine nucleotidase: NT5C3B (126938536), NT5C3A (126950101).
- Cytidine <=> Uridine. Cytidine + H2O <=> Uridine + Ammonia (R01878, EC 3.5.4.5). Catalysed by cytidine deaminase: CDA (126956441).
- Malonate <=> Malonyl-CoA. ATP + Malonate + CoA <=> AMP + Diphosphate + Malonyl-CoA (R12300, EC 6.2.1.76, 6.2.1.-). Catalysed by malonyl-CoA/methylmalonyl-CoA synthetase: ACSF3.
- CMP <=> Cytidine. ATP + Cytidine <=> ADP + CMP (R00513, EC 2.7.1.48). Catalysed by uridine kinase: UCKL1 (126929621), UCK1 (126937058), UCK2 (126941880).
- CMP <=> Cytidine. UTP + Cytidine <=> UDP + CMP (R00516). Catalysed by uridine kinase: UCKL1, UCK1, UCK2.
- CMP <=> Cytidine. GTP + Cytidine <=> GDP + CMP (R00517, EC 2.7.1.48). Catalysed by uridine kinase: UCKL1, UCK1, UCK2.
- CMP <=> Cytidine. dATP + Cytidine <=> dADP + CMP (R01548). Catalysed by uridine kinase: UCKL1, UCK1, UCK2.
- CMP <=> Cytidine. dGTP + Cytidine <=> dGDP + CMP (R02091). Catalysed by uridine kinase: UCKL1, UCK1, UCK2.
- CMP <=> Cytidine. dCTP + Cytidine <=> dCDP + CMP (R02371). Catalysed by uridine kinase: UCKL1, UCK1, UCK2.
- CMP <=> Cytidine. dUTP + Cytidine <=> dUDP + CMP (R02372). Catalysed by uridine kinase: UCKL1, UCK1, UCK2.
- CTP <=> CDP. CTP + H2O <=> CDP + Orthophosphate (R00569, EC 3.6.1.5). Catalysed by apyrase: ENTPD8, ENTPD3.
- CDP <=> CMP. ATP + CMP <=> ADP + CDP (R00512, EC 2.7.4.14). Catalysed by UMP-CMP kinase: CMPK1, 126960799; UMP-CMP kinase 2, mitochondrial: CMPK2.
- CDP <=> CMP. CDP + H2O <=> CMP + Orthophosphate (R00514, EC 3.6.1.5). Catalysed by apyrase: ENTPD8, ENTPD3.
- dCTP <=> dCMP. dCTP + H2O <=> dCMP + Diphosphate (R01668, EC 3.6.1.12). Catalysed by dCTP diphosphatase: DCTPP1 (126944255).
- UTP <=> UDP. UTP + H2O <=> UDP + Orthophosphate (R00159, EC 3.6.1.5). Catalysed by apyrase: ENTPD8, ENTPD3.
- dUDP <=> dUMP. ATP + dUMP <=> ADP + dUDP (R02098, EC 2.7.4.9). Catalysed by dTMP kinase: DTYMK.
- dUMP <=> dCMP. dCMP + H2O <=> dUMP + Ammonia (R01663, EC 3.5.4.12). Catalysed by dCMP deaminase: DCTD (126955687).
- L-Lysine + Biotin <=> Biocytin. Biocytin + H2O <=> Biotin + L-Lysine (R01077, EC 3.5.1.12). Catalysed by biotinidase: BTD (126946874).
- D-Proline <=> 1-Pyrroline-2-carboxylate. D-Proline + Oxygen <=> 1-Pyrroline-2-carboxylate + Hydrogen peroxide (R02894, EC 1.4.3.3). Catalysed by D-amino-acid oxidase: DAO.
- Cadaverine <=> 5-Aminopentanal. Cadaverine + H2O + Oxygen <=> 5-Aminopentanal + Ammonia + Hydrogen peroxide (R06740, EC 1.4.3.21). Catalysed by primary-amine oxidase: 126938307, AOC3 (126938432), AOC2 (126938433).
- (S)-2,3,4,5-Tetrahydropyridine-2-carboxylate <=> L-Pipecolate. L-Pipecolate + Oxygen <=> (S)-2,3,4,5-Tetrahydropyridine-2-carboxylate + Hydrogen peroxide (R02204, EC 1.5.3.7). Catalysed by sarcosine oxidase / L-pipecolate oxidase: PIPOX.
- L-Serine <=> D-Serine (R00589, EC 5.1.1.18). Catalysed by serine racemase: SRR (126938874).
- L-Serine <=> Dehydroalanine. L-Serine <=> Dehydroalanine + H2O (R00590, EC 4.3.1.17). Catalysed by L-serine/L-threonine ammonia-lyase: SDSL, SDS.
- L-Serine <=> L-Cysteine. L-Serine + Hydrogen sulfide <=> L-Cysteine + H2O (R00891, EC 4.2.1.22). Catalysed by cystathionine beta-synthase: CBS.
- L-Serine <=> 5,10-Methylenetetrahydromethanopterin. L-Serine + 5,6,7,8-Tetrahydromethanopterin <=> 5,10-Methylenetetrahydromethanopterin + Glycine + H2O (R09099, EC 2.1.2.1). Catalysed by glycine hydroxymethyltransferase: SHMT2, SHMT1, 126949019.
- Chitin <=> N-Acetyl-D-glucosamine. Chitin + H2O <=> N-Acetyl-D-glucosamine + Chitin (R01206, EC 3.2.1.14). Catalysed by chitinase: 126929805, CHIT1 (126939002), 126950786.
- N-Acetyl-D-glucosamine <=> N-Acetyl-D-mannosamine (R01207, EC 5.1.3.8). Catalysed by N-acylglucosamine 2-epimerase: RENBP (126945476).
- Chitin <=> Chitobiose. Chitin + H2O <=> Chitobiose + Chitin (R02334, EC 3.2.1.14). Catalysed by chitinase: 126929805, CHIT1, 126950786.
- Chitobiose <=> N-Acetyl-D-glucosamine. Chitobiose + H2O <=> 2 N-Acetyl-D-glucosamine (R00022, EC 3.2.1.52). Catalysed by hexosaminidase: HEXB, HEXA.
- Uroporphyrinogen I <=> Coproporphyrinogen I. Uroporphyrinogen I <=> Coproporphyrinogen I + 4 CO2 (R04972, EC 4.1.1.37). Catalysed by uroporphyrinogen decarboxylase: UROD.
- Heme <=> Biliverdin. Heme + 3 [Reduced NADPH---hemoprotein reductase] + 3 Oxygen <=> Biliverdin + CO + Fe2+ + 3 [Oxidized NADPH---hemoprotein reductase] + 3 H2O (R00311, EC 1.14.14.18). Catalysed by heme oxygenase 1: HMOX1 (126964018).
- Heme <=> Cytochrome c. Cytochrome c <=> Apocytochrome c + Heme (R02480, EC 4.4.1.17). Catalysed by cytochrome c heme-lyase: 126946667.
- Heme <=> Heme O. Heme + H2O + trans,trans-Farnesyl diphosphate <=> Heme O + Diphosphate (R07411, EC 2.5.1.141). Catalysed by heme o synthase: 126939902.
- Heme O <=> Heme A. Heme O + H2O + 2 Acceptor <=> Heme A + 2 Reduced acceptor (R07412, EC 1.17.99.9). Catalysed by heme a synthase: COX15 (126963392).
- L-Proline <=> Hydroxyproline. L-Proline + 2-Oxoglutarate + Oxygen <=> Hydroxyproline + Succinate + CO2 (R01252, EC 1.14.11.2). Catalysed by prolyl 4-hydroxylase: P4HA3 (126935289), P4HA2 (126955988), P4HA1 (126962510).
- Hydroxyproline <=> L-1-Pyrroline-3-hydroxy-5-carboxylate. Hydroxyproline + NAD+ <=> L-1-Pyrroline-3-hydroxy-5-carboxylate + NADH + H+ (R03291, EC 1.5.1.2). Catalysed by pyrroline-5-carboxylate reductase: PYCR2, PYCR1, 126956241, PYCR3.
- Hydroxyproline <=> L-1-Pyrroline-3-hydroxy-5-carboxylate. Hydroxyproline + NADP+ <=> L-1-Pyrroline-3-hydroxy-5-carboxylate + NADPH + H+ (R03293, EC 1.5.1.2). Catalysed by pyrroline-5-carboxylate reductase: PYCR2, PYCR1, 126956241, PYCR3.
- Hydroxyproline <=> L-1-Pyrroline-3-hydroxy-5-carboxylate. Hydroxyproline + Quinone <=> L-1-Pyrroline-3-hydroxy-5-carboxylate + Hydroquinone (R03295, EC 1.5.5.3). Catalysed by hydroxyproline dehydrogenase: PRODH2 (126941910).
- alpha-D-Ribose 1-phosphate <=> D-Ribose 5-phosphate (R01057, EC 5.4.2.2, 5.4.2.7). Catalysed by phosphoglucomutase: PGM1; phosphoglucomutase / phosphopentomutase: PGM2.
- UMP <=> UTP. UTP + H2O <=> UMP + Diphosphate (R00662, EC 3.6.1.9, 3.6.1.-). Catalysed by ectonucleotide pyrophosphatase/phosphodiesterase family member 1/3: ENPP1, ENPP3; putative bifunctional nucleoside triphosphate pyrophosphatase / methyltransferase: 126946848, 126947136.
- UMP <=> Uridine. UMP + H2O <=> Uridine + Orthophosphate (R00963, EC 3.1.3.5). Catalysed by 5'-nucleotidase: NT5DC4, NT5C1B, NT5M, NT5C, NT5C1A, NT5C2; 5'-nucleotidase: NT5E.
- UMP <=> Uridine. UTP + Uridine <=> UDP + UMP (R00967). Catalysed by uridine kinase: UCKL1, UCK1, UCK2.
- UMP <=> Uridine. GTP + Uridine <=> GDP + UMP (R00968, EC 2.7.1.48). Catalysed by uridine kinase: UCKL1, UCK1, UCK2.
- UMP <=> Uridine. ITP + Uridine <=> IDP + UMP (R00970). Catalysed by uridine kinase: UCKL1, UCK1, UCK2.
- UMP <=> Uridine. dGTP + Uridine <=> dGDP + UMP (R01880). Catalysed by uridine kinase: UCKL1, UCK1, UCK2.
- UMP <=> Uridine. dTTP + Uridine <=> dTDP + UMP (R02097). Catalysed by uridine kinase: UCKL1, UCK1, UCK2.
- UMP <=> Uridine. dCTP + Uridine <=> dCDP + UMP (R02327). Catalysed by uridine kinase: UCKL1, UCK1, UCK2.
- UMP <=> Uridine. dUTP + Uridine <=> dUDP + UMP (R02332). Catalysed by uridine kinase: UCKL1, UCK1, UCK2.
- Riboflavin <=> FMN. FMN + H2O <=> Riboflavin + Orthophosphate (R00548, EC 3.1.3.2). Catalysed by tartrate-resistant acid phosphatase type 5: ACP5 (126942714); low molecular weight phosphotyrosine protein phosphatase: 126931525, ACP1; lysosomal acid phosphatase: ACP2 (126936380).
- FAD <=> FMN. FAD + H2O <=> AMP + FMN (R00160, EC 3.6.1.9). Catalysed by ectonucleotide pyrophosphatase/phosphodiesterase family member 1/3: ENPP1, ENPP3.
- Thiamin diphosphate <=> Thiamin monophosphate. Thiamin diphosphate + H2O <=> Thiamin monophosphate + Orthophosphate (R00615, EC 3.6.1.15). Catalysed by nucleoside-triphosphatase: NTPCR.
- Thiamin diphosphate <=> Thiamin triphosphate. Thiamin triphosphate + H2O <=> Thiamin diphosphate + Orthophosphate (R00618, EC 3.6.1.28). Catalysed by thiamine-triphosphatase: THTPA (126958245).
- Thiamin diphosphate <=> Thiamin triphosphate. Thiamin diphosphate + ADP <=> Thiamin triphosphate + AMP (R11319, EC 2.7.4.3). Catalysed by adenylate kinase: AK4, AK8, AK1, 126941135, 126942812, AK2, AK7, AK5.
- 1-Phosphatidyl-D-myo-inositol <=> Inositol 1-phosphate. 1-Phosphatidyl-D-myo-inositol + H2O <=> Inositol 1-phosphate + 1,2-Diacyl-sn-glycerol (R03332, EC 3.1.4.11). Catalysed by phosphatidylinositol phospholipase C, gamma-1: PLCG1; phosphatidylinositol phospholipase C, delta: PLCD4, PLCD3, PLCD1; phosphatidylinositol phospholipase C, beta: PLCB3, PLCB2, PLCB1, PLCB4; phosphatidylinositol phospholipase C, gamma-2: PLCG2; phosphatidylinositol phospholipase C, epsilon: PLCE1; phosphatidylinositol phospholipase C, zeta: PLCZ1; phosphatidylinositol phospholipase C, eta: PLCH1, PLCH2.
- Inositol 1-phosphate <=> myo-Inositol. Inositol 1-phosphate + H2O <=> myo-Inositol + Orthophosphate (R01185, EC 3.1.3.25). Catalysed by myo-inositol-1(or 4)-monophosphatase: IMPA2, 126961587.
- myo-Inositol + CDP-diacylglycerol <=> 1-Phosphatidyl-D-myo-inositol. CDP-diacylglycerol + myo-Inositol <=> CMP + 1-Phosphatidyl-D-myo-inositol (R01802, EC 2.7.8.11). Catalysed by CDP-diacylglycerol--inositol 3-phosphatidyltransferase: CDIPT (126944243).
- 1-Phosphatidyl-D-myo-inositol <=> 1-Phosphatidyl-1D-myo-inositol 3-phosphate. ATP + 1-Phosphatidyl-D-myo-inositol <=> ADP + 1-Phosphatidyl-1D-myo-inositol 3-phosphate (R03362, EC 2.7.1.137, 2.7.1.154). Catalysed by phosphatidylinositol 3-kinase: PIK3C3 (126941247); phosphatidylinositol-4-phosphate 3-kinase: PIK3C2G (126931691), PIK3C2A (126936311), PIK3C2B (126938071).

The pathway described above: Metabolic pathways - Macaca thibetana thibetana (Pere David's macaque)
KEGG pathway mthb01100
